5-methoxybenzimidazolyl adenosylcobamide biosynthesis from adenosylcobinamide-GDP in an organism or community that the file does not name
Subsystem of GCA_001077535.2 (dienerlab/2026_strain_course), a genome-scale metabolic model of an organism or community that the file does not name. It holds 6 reactions and 2 genes.

- Nicotinate ribonucleotide + Dimethylbenzimidazole <=> H+ + Niacin + alpha-Ribazole 5'-phosphate in the cytosol. Nicotinate-nucleotide:dimethylbenzimidazole phospho-D-ribosyltransferase (EC 2.4.2.21), encoded by CP011968_1_3357.
- H2O + alpha-Ribazole 5'-phosphate => Phosphate + alpha-Ribazole in the cytosol. alpha-ribazole 5-phosphate phosphatase (EC 3.1.3.73), no gene assigned.
- alpha-Ribazole + Adenosylcobinamide-GDP <=> H+ + GMP + Calomide in the cytosol. Adenosylcobalamin 5'-phosphate synthase (EC 2.7.8.26), encoded by CP011968_1_3355.
- Nicotinate ribonucleotide + 5-hydroxybenzimidazole => H+ + Niacin + N1-(5-Phospho-alpha-D-ribosyl)-5-hydroxybenzimidazole in the cytosol. Nicotinate-nucleotide 5-hydroxybenzimidazole phosphoribosyltransferase (EC 2.4.2.21), encoded by CP011968_1_3357.
- Adenosylcobinamide-GDP + N1-(5-Phospho-alpha-D-ribosyl)-5-hydroxybenzimidazole => H+ + GMP + Coalpha-[alpha-(5-hydroxybenzimidazolyl)]-Cobeta-adenosylcobamide 5'-phosphate in the cytosol. adenosylcobinamide-GDP ribazoletransferase (EC 2.7.8.26), encoded by CP011968_1_3355.
- H2O + Coalpha-[alpha-(5-hydroxybenzimidazolyl)]-Cobeta-adenosylcobamide 5'-phosphate => Phosphate + Coalpha-[alpha-(5-hydroxybenzimidazolyl)]-Cobeta-adenosylcobamide in the cytosol. adenosylcobalamin/?-ribazole phosphatase (EC 3.1.3.73), no gene assigned.